YL44 (AGStecher/OMM12-Resource): pyruvate fermentation to (R)-acetoin I
Organism: Akkermansia muciniphila
8 reactions and 2 genes.

reaction | equation | compartment | EC | gene rule | PMID
rxn15373_c0: (R)-Acetoin:NAD+ oxidoreductase | NAD + (-)-acetoin <-> H+ + NADH + DTYL | cytosol | 1.1.1.303 | QQR33044_1 | -
rxn00003_c0: pyruvate:pyruvate acetaldehydetransferase (decarboxylating) | H+ + 2 Pyruvate -> CO2 + ALCTT | cytosol | 2.2.1.6, 4.1.3.18 | QQR33724_1 | -
rxn02185_c0: 2-Acetolactate pyruvate-lyase (carboxylating) | ALCTT + TPP <-> Pyruvate + 2-Hydroxyethyl-ThPP | cytosol | 2.2.1.6, 4.1.3.18 | QQR33724_1 | -
rxn00011_c0: pyruvate:thiamin diphosphate acetaldehydetransferase (decarboxylating) | H+ + Pyruvate + TPP -> CO2 + 2-Hydroxyethyl-ThPP | cytosol | 2.2.1.6, 4.1.3.18 | QQR33044_1 and QQR33724_1 | -
rxn03194_c0: (S)-2-Aceto-2-hydroxybutanoate pyruvate-lyase (carboxylating) | 2-Hydroxyethyl-ThPP + 2-Oxobutyrate <-> TPP + 2-Aceto-2-hydroxybutanoate | cytosol | 2.2.1.6, 4.1.3.18 | QQR33724_1 | -
rxn15491_c0: (S)-2-Acetolactate pyruvate-lyase (carboxylating) | TPP + (2S)-2-hydroxy-2-methyl-3-oxobutanoate <-> Pyruvate + 2-Hydroxyethyl-ThPP | cytosol | 2.2.1.6, 4.1.3.18 | QQR33724_1 | -
rxn08043_c0: pyruvate:2-oxobutanoate acetaldehydetransferase (decarboxylating) | H+ + Pyruvate + 2-Oxobutyrate -> CO2 + 2-Aceto-2-hydroxybutanoate | cytosol | 2.2.1.6, 4.1.3.18 | QQR33724_1 | -
rxn15021_c0: pyruvate:pyruvate acetaldehydetransferase (decarboxylating) | H+ + 2 Pyruvate -> CO2 + (2S)-2-hydroxy-2-methyl-3-oxobutanoate | cytosol | 2.2.1.6, 4.1.3.18 | QQR33724_1 | -

Genes: QQR33724_1, QQR33044_1